Cardiolipin Biosynthesis CL(i-14:0/19:0/20:0/25:0) (PW247422)

Organism: Homo sapiens
Category: Metabolic

Summary
Cardiolipin (CL) is an important component of the inner mitochondrial membrane where it constitutes about 20% of the total lipid composition. It is essential for the optimal function of numerous enzymes that are involved in mitochondrial energy metabolism (Wikipedia). Cardiolipin biosynthesis occurs mainly in the mitochondria, but there also exists an alternative synthesis route for CDP-diacylglycerol that takes place in the endoplasmic reticulum. This second route may supplement this pathway. All membrane-localized enzymes are coloured dark green in the image. First, dihydroxyacetone phosphate (or glycerone phosphate) from glycolysis is used by the cytosolic enzyme glycerol-3-phosphate dehydrogenase [NAD(+)] to synthesize sn-glycerol 3-phosphate. Second, the mitochondrial outer membrane enzyme glycerol-3-phosphate acyltransferase esterifies an acyl-group to the sn-1 position of sn-glycerol 3-phosphate to form 1-acyl-sn-glycerol 3-phosphate (lysophosphatidic acid or LPA). Third, the enzyme 1-acyl-sn-glycerol-3-phosphate acyltransferase converts LPA into phosphatidic acid (PA or 1,2-diacyl-sn-glycerol 3-phosphate) by esterifying an acyl-group to the sn-2 position of the glycerol backbone. PA is then transferred to the inner mitochondrial membrane to continue cardiolipin synthesis. Fourth, magnesium-dependent phosphatidate cytidylyltransferase catalyzes the conversion of PA into CDP-diacylglycerol. Fifth, CDP-diacylglycerol--glycerol-3-phosphate 3-phosphatidyltransferase synthesizes phosphatidylglycerophosphate (PGP). Sixth, phosphatidylglycerophosphatase and protein-tyrosine phosphatase dephosphorylates PGP to form phosphatidylglycerol (PG). Last, cardiolipin synthase catalyzes the synthesis of cardiolipin by transferring a phosphatidyl group from a second CDP-diacylglycerol to PG. It requires a divalent metal cation cofactor.

Reactions among these elements
1. Dihydroxyacetone phosphate + NADH => Glycerol 3-phosphate + NAD; catalyst: Glycerol-3-phosphate dehydrogenase [NAD(+)], cytoplasmic (GPD1)
2. Isotetradecanoyl-CoA + Glycerol 3-phosphate => Coenzyme A + LysoPA(i-14:0/0:0); catalyst: Glycerol-3-phosphate acyltransferase (GPAM)

Proteins
Glycerol-3-phosphate dehydrogenase [NAD(+)], cytoplasmic (GPD1, P21695); 1-Acyl-sn-glycerol-3-phosphate acyltransferase epsilon (AGPAT5, Q9NUQ2); Phosphatidate cytidylyltransferase 2 (CDS2, O95674); CDP-diacylglycerol--glycerol-3-phosphate 3-phosphatidyltransferase, mitochondrial (PGS1, Q32NB8); Phosphatidylglycerophosphatase and protein-tyrosine phosphatase 1 (PTPMT1, Q8WUK0); Cardiolipin synthase (CRLS1, Q9UJA2); Glycerol-3-phosphate acyltransferase

Genes in the diagram
GPAM

Metabolites
CDP-DG(20:0/25:0); Coenzyme A; Cytidine monophosphate; Cytidine triphosphate; Dihydroxyacetone phosphate; Glycerol 3-phosphate; Hydrogen Ion; Isotetradecanoyl-CoA; LysoPA(i-14:0/0:0); NAD; NADH; Nonadecanoyl-CoA; PG(16:0/16:0); Phosphate; Pyrophosphate; Water

References
PMID 16678169, PMID 21173190, PMID 22409430, PMID 18238778